One subsystem of AGORA2 Escherichia coli DEC15D, a genome-scale metabolic model of Escherichia coli DEC15D, version 2.01: 15 reactions and 22 genes.

reaction | equation | compartment | EC | gene rule | PMID
4-amino-5-hydroxymethyl-2-methylpyrimidine synthetase | 5-amino-1-(5-phospho-D-ribosyl)imidazole + H2O → 4-Amino-5-hydroxymethyl-2-methylpyrimidine + glycolaldehyde + 0.5 O2 + phosphate | cytosol | - | BE35_RS03090 | -
hydroxymethylpyrimidine kinase (ATP) | 4-Amino-5-hydroxymethyl-2-methylpyrimidine + ATP → 4-Amino-2-methyl-5-phosphomethylpyrimidine + ADP + H+ | cytosol | 2.7.1.49 | BE35_RS12945 | -
phosphomethylpyrimidine kinase | 4-Amino-2-methyl-5-phosphomethylpyrimidine + ATP → 2-Methyl-4-amino-5-hydroxymethylpyrimidine diphosphate + ADP | cytosol | 2.7.4.7 | 868209.3.2352_18.peg | -
thiamine-phosphate diphosphorylase | 2-Methyl-4-amino-5-hydroxymethylpyrimidine diphosphate + 4-Methyl-5-(2-phosphoethyl)-thiazole + H+ → Diphosphate + Thiamin monophosphate | cytosol | 2.5.1.3 | BE35_RS03095 | -
Thiamin Phosphatase | H2O + Thiamin monophosphate → phosphate + Thiamin | cytosol | 3.1.3.1, 3.1.3.100, 3.1.3.2 | - | -
thiamine kinase | ATP + Thiamin → ADP + H+ + Thiamin monophosphate | cytosol | 2.7.1.89 | BE35_RS0124290 or WP_001116551.1 | -
thiamine-phosphate kinase | ATP + Thiamin monophosphate → ADP + Thiamine diphosphate | cytosol | 2.7.4.16 | WP_000742089.1 or BE35_RS22685 | -
Thiamine-phosphate diphosphorylase | 2-Methyl-4-amino-5-hydroxymethylpyrimidine diphosphate + 4-Methyl-5-[2-(phosphonooxy)ethyl]-1,3-thiazole-2-carboxylate + 2 H+ ⇌ CO2 + Diphosphate + Thiamin monophosphate | cytosol | - | 868209.3.4477_5.peg | -
thiaminase | H2O + Thiamin → 4-Amino-5-hydroxymethyl-2-methylpyrimidine + 4-Methyl-5-(2-hydroxyethyl)-thiazole + H+ | cytosol | 3.5.99.2 | WP_000766900.1 or BE35_RS21490 or WP_001237072.1 | -
hydroxyethylthiazole kinase | 4-Methyl-5-(2-hydroxyethyl)-thiazole + ATP → 4-Methyl-5-(2-phosphoethyl)-thiazole + ADP + H+ | cytosol | 2.7.1.50 | BE35_RS12940 or WP_001195588.1 | -
4-amino-2-methyl-5-phosphomethylpyrimidine synthetase | 5-amino-1-(5-phospho-D-ribosyl)imidazole + H2O + NAD+ → 4-Amino-2-methyl-5-phosphomethylpyrimidine + 2 Formate + 3 H+ + NADH | cytosol | - | - | -
4-amino-2-methyl-5-phosphomethylpyrimidine synthetase | 5-amino-1-(5-phospho-D-ribosyl)imidazole + S-Adenosyl-L-methionine → 4-Amino-2-methyl-5-phosphomethylpyrimidine + carbon monoxide + 5-Deoxyadenosine + Formate + 2 H+ + L-methionine | cytosol | - | 868209.3.4478_16.peg | -
tRNA uracil 4-sulfurtransferase | Adenylyl-[ThiS protein] + S-sulfanylcysteine-[IscS protein] + NADPH ⇌ AMP + HS-[IscS protein] + NADP+ + Thiocarboxy-[ThiS protein] | cytosol | - | 868209.3.223_21.peg | -
Thiazole synthase | 1-deoxy-D-xylulose 5-phosphate + Iminoglycine + Thiocarboxy-[ThiS protein] ⇌ 2-[(2R,5Z)-2-Carboxy-4-methylthiazol-5(2H)-ylidene]ethyl phosphate + 2 H2O + H+ + [ThiS protein] | cytosol | - | 868209.3.4474.peg | -
thiazole phosphate synthesis | ATP + L-cysteine + 1-deoxy-D-xylulose 5-phosphate + L-tyrosine → 4-Hydroxy-benzyl alcohol + 4-Methyl-5-(2-phosphoethyl)-thiazole + L-alanine + AMP + CO2 + H2O + H+ + Diphosphate | cytosol | - | (WP_001166230.1 or BE35_RS03105) and BE35_RS03110 and unknown gene and WP_000144566.1 and unknown gene and BE35_RS03100 | -

Subsystem: Thiamine metabolism